A KEGG organism pathway
Organism: Rhizobium hidalgonense (Prokaryotes > Bacteria > Alphaproteobacteria > Rhizobium)
Projected from a reference pathway through KEGG orthologs, so not all of it need apply to this organism.

[Reaction sequence 1 (genes listed for only part of it)]
1) Catechol => cis,cis-Muconate. Catechol + Oxygen <=> cis,cis-Muconate (R00817, EC 1.13.11.1). Catalysed by catechol 1,2-dioxygenase: FFM81_009825, FFM81_027315.
2) cis,cis-Muconate <=> (S)-5-Oxo-2,5-dihydrofuran-2-acetate (R06989, EC 5.5.1.1). Catalysed by muconate cycloisomerase: FFM81_027310.
3) (S)-5-Oxo-2,5-dihydrofuran-2-acetate => 2-Oxo-2,3-dihydrofuran-5-acetate. Reaction R06990. No gene is listed for this step.
4) 2-Oxo-2,3-dihydrofuran-5-acetate => 3-Oxoadipate. 2-Oxo-2,3-dihydrofuran-5-acetate + H2O <=> 3-Oxoadipate (R02991, EC 3.1.1.24). Catalysed by 3-oxoadipate enol-lactonase: pcaD (FFM81_030835).

[Further reactions]
* Catechol => 2-Hydroxymuconate semialdehyde. Catechol + Oxygen <=> 2-Hydroxymuconate semialdehyde (R00816, EC 1.13.11.2). Catalysed by catechol 2,3-dioxygenase: FFM81_014885.
* 2-Hydroxymuconate <=> gamma-Oxalocrotonate (R03966, EC 5.3.2.6). Catalysed by 4-oxalocrotonate tautomerase: FFM81_030205.
* 4-Methylcatechol => 2-Hydroxy-5-methyl-cis,cis-muconic semialdehyde. 4-Methylcatechol + Oxygen <=> 2-Hydroxy-5-methyl-cis,cis-muconic semialdehyde (R05295, EC 1.13.11.2). Catalysed by catechol 2,3-dioxygenase: FFM81_014885.
* 2-Hydroxy-5-methyl-cis,cis-muconate <=> 2-Oxo-5-methyl-cis-muconate (R05389, EC 5.3.2.6). Catalysed by 4-oxalocrotonate tautomerase: FFM81_030205.
* trans-Cinnamate => cis-3-(3-Carboxyethenyl)-3,5-cyclohexadiene-1,2-diol. trans-Cinnamate + Oxygen + NADH + H+ <=> cis-3-(3-Carboxyethenyl)-3,5-cyclohexadiene-1,2-diol + NAD+ (R06783, EC 1.14.12.19). Catalysed by 3-phenylpropionate/trans-cinnamate dioxygenase ferredoxin reductase component: FFM81_007970, FFM81_014200, FFM81_027000, FFM81_030390; 3-phenylpropionate/trans-cinnamate dioxygenase ferredoxin component: FFM81_007975, FFM81_027025, FFM81_030395.
* trans-3-Hydroxycinnamate => trans-2,3-Dihydroxycinnamate. trans-3-Hydroxycinnamate + Oxygen + NADH + H+ <=> trans-2,3-Dihydroxycinnamate + H2O + NAD+ (R06787, EC 1.14.13.127). Catalysed by 3-(3-hydroxy-phenyl)propionate hydroxylase: FFM81_027500.
* 4-Methylbenzyl alcohol => p-Tolualdehyde. 4-Methylbenzyl alcohol + NAD+ <=> p-Tolualdehyde + NADH + H+ (R05282, EC 1.1.1.90). Catalysed by aryl-alcohol dehydrogenase: FFM81_024605.
* 2-Methylbenzyl alcohol => 2-Methylbenzaldehyde. 2-Methylbenzyl alcohol + NAD+ <=> 2-Methylbenzaldehyde + NADH + H+ (R05348, EC 1.1.1.90). Catalysed by aryl-alcohol dehydrogenase: FFM81_024605.
* 3-Methylbenzyl alcohol => 3-Methylbenzaldehyde. 3-Methylbenzyl alcohol + NAD+ <=> 3-Methylbenzaldehyde + NADH + H+ (R05347, EC 1.1.1.90). Catalysed by aryl-alcohol dehydrogenase: FFM81_024605.
* 5-Carboxymethyl-2-hydroxymuconate <=> 5-Carboxy-2-oxohept-3-enedioate (R04379, EC 5.3.3.10). Catalysed by 5-carboxymethyl-2-hydroxymuconate isomerase: FFM81_009865.
* Benzyl alcohol => Benzaldehyde. Benzyl alcohol + NAD+ <=> Benzaldehyde + NADH + H+ (R01763, EC 1.1.1.90). Catalysed by aryl-alcohol dehydrogenase: FFM81_024605.
* 4-Methylcatechol => 3-Methyl-cis,cis-hexadienedioate. 4-Methylcatechol + Oxygen <=> 3-Methyl-cis,cis-hexadienedioate (R05299, EC 1.13.11.1). Catalysed by catechol 1,2-dioxygenase: FFM81_009825, FFM81_027315.
* 3-Methyl-cis,cis-hexadienedioate <=> 3-Methylmuconolactone (R09229, EC 5.5.1.1). Catalysed by muconate cycloisomerase: FFM81_027310.
* 3,4-Dihydroxybenzoate => 3-Carboxy-cis,cis-muconate. 3,4-Dihydroxybenzoate + Oxygen <=> 3-Carboxy-cis,cis-muconate (R01631, EC 1.13.11.3). Catalysed by protocatechuate 3,4-dioxygenase, alpha subunit: pcaG (FFM81_030820); protocatechuate 3,4-dioxygenase, beta subunit: pcaH (FFM81_030825).
* 3-Carboxy-cis,cis-muconate => 2-Carboxy-2,5-dihydro-5-oxofuran-2-acetate. 2-Carboxy-2,5-dihydro-5-oxofuran-2-acetate <=> 3-Carboxy-cis,cis-muconate (R03307, EC 5.5.1.2). Catalysed by 3-carboxy-cis,cis-muconate cycloisomerase: FFM81_030815.
* 2-Carboxy-2,5-dihydro-5-oxofuran-2-acetate => 2-Oxo-2,3-dihydrofuran-5-acetate. 2-Carboxy-2,5-dihydro-5-oxofuran-2-acetate <=> 2-Oxo-2,3-dihydrofuran-5-acetate + CO2 (R03470, EC 4.1.1.44). Catalysed by 4-carboxymuconolactone decarboxylase: pcaC (FFM81_030830).
* 4-Hydroxybenzoate => 3,4-Dihydroxybenzoate. 4-Hydroxybenzoate + Oxygen + NADPH + H+ <=> 3,4-Dihydroxybenzoate + NADP+ + H2O (R01298, EC 1.14.13.2). Catalysed by p-hydroxybenzoate 3-monooxygenase: pobA (FFM81_003755).
* 2,3-Dihydroxytoluene => 2-Hydroxy-6-keto-2,4-heptadienoate. 2,3-Dihydroxytoluene + Oxygen <=> 2-Hydroxy-6-keto-2,4-heptadienoate (R04089, EC 1.13.11.2). Catalysed by catechol 2,3-dioxygenase: FFM81_014885.
* epsilon-Caprolactone => 6-Hydroxyhexanoic acid. epsilon-Caprolactone + H2O <=> 6-Hydroxyhexanoic acid (R03751, EC 3.1.1.17, 3.1.1.83). Catalysed by gluconolactonase: FFM81_002435, FFM81_022400, FFM81_029495; epsilon-lactone hydrolase: FFM81_012510.
* 4-Hydroxyphenylacetate => 3,4-Dihydroxyphenylacetate. 4-Hydroxyphenylacetate + Oxygen + NADH + H+ <=> 3,4-Dihydroxyphenylacetate + NAD+ + H2O (R02698, EC 1.14.14.9). Catalysed by 4-hydroxyphenylacetate 3-monooxygenase: FFM81_027330.
* 3-Vinylcatechol => 2-Hydroxy-6-oxoocta-2,4,7-trienoate. 3-Vinylcatechol + Oxygen <=> 2-Hydroxy-6-oxoocta-2,4,7-trienoate (R05404, EC 1.13.11.2). Catalysed by catechol 2,3-dioxygenase: FFM81_014885.
* 2-Chloromaleylacetate => 2-Maleylacetate. 2-Chloromaleylacetate + NADH <=> 2-Maleylacetate + NAD+ + Cl- (R05355, EC 1.3.1.32). Catalysed by maleylacetate reductase: FFM81_029535.
* (4R,7R)-4-Isopropenyl-7-methyl-2-oxo-oxepanone => (3R)-6-Hydroxy-3-isopropenyl-heptanoate. (4R,7R)-4-Isopropenyl-7-methyl-2-oxo-oxepanone + H2O <=> (3R)-6-Hydroxy-3-isopropenyl-heptanoate (R06390, EC 3.1.1.83). Catalysed by epsilon-lactone hydrolase: FFM81_012510.
* 3-(3-Hydroxyphenyl)propanoic acid => 3-(2,3-Dihydroxyphenyl)propanoate. 3-(3-Hydroxyphenyl)propanoic acid + Oxygen + NADH + H+ <=> 3-(2,3-Dihydroxyphenyl)propanoate + H2O + NAD+ (R06786, EC 1.14.13.127). Catalysed by 3-(3-hydroxy-phenyl)propionate hydroxylase: FFM81_027500.
* Phenylpropanoate => cis-3-(Carboxy-ethyl)-3,5-cyclo-hexadiene-1,2-diol. Phenylpropanoate + Oxygen + NADH + H+ <=> cis-3-(Carboxy-ethyl)-3,5-cyclo-hexadiene-1,2-diol + NAD+ (R06782, EC 1.14.12.19). Catalysed by 3-phenylpropionate/trans-cinnamate dioxygenase ferredoxin reductase component: FFM81_007970, FFM81_014200, FFM81_027000, FFM81_030390; 3-phenylpropionate/trans-cinnamate dioxygenase ferredoxin component: FFM81_007975, FFM81_027025, FFM81_030395.
* 1-Hydroxymethylnaphthalene => 1-Naphthaldehyde. 1-Hydroxymethylnaphthalene + NAD+ <=> 1-Naphthaldehyde + NADH + H+ (R06917, EC 1.1.1.1). Catalysed by S-(hydroxymethyl)glutathione dehydrogenase / alcohol dehydrogenase: FFM81_010215, FFM81_024530.
* (2-Naphthyl)methanol => 2-Naphthaldehyde. (2-Naphthyl)methanol + NAD+ <=> 2-Naphthaldehyde + NADH + H+ (R06927, EC 1.1.1.1). Catalysed by S-(hydroxymethyl)glutathione dehydrogenase / alcohol dehydrogenase: FFM81_010215, FFM81_024530.
* 2-Bromomaleylacetate => 2-Maleylacetate. 2-Bromomaleylacetate + NADH + H+ <=> 2-Maleylacetate + NAD+ + Bromide (R07781, EC 1.3.1.32). Catalysed by maleylacetate reductase: FFM81_029535.

This pathway is Degradation of aromatic compounds - Rhizobium hidalgonense.
KEGG pathway rhid01220
Class: Pathway map
